A KEGG organism pathway
Organism: Listeria monocytogenes J1816 (serotype 4b) (Prokaryotes > Bacteria > Bacilli > Listeria)
Projected from a reference pathway through KEGG orthologs, so not all of it need apply to this organism.

## Interactions and regulation (reference wiring, genes placed by orthology)
  LM220_16507 [agrC] activates LM220_16512 [agrA] by phosphorylation.
  LM220_16512 [agrA] induces expression of LM220_16512 [agrA], LM220_16507 [agrC] and LM220_16497 [agrB].
  LM220_00805 [luxS] is linked to R-THMF (relation type not given).
  LM220_16497 [agrB] is linked to LM220_16507 [agrC] via GBAP.

## Genes
  LM220_00805: S-ribosylhomocysteinase [K07173; EC 4.4.1.21]
  LM220_00835: RNA-binding protein [K03666]
  LM220_19830: anthranilate synthase subunit I [K01657; EC 4.1.3.27]
  LM220_00080: anthranilate synthase subunit II [K01658; EC 4.1.3.27]
  LM220_02902: XRE family transcriptional regulator [K07667]
  LM220_20940: glutamate decarboxylase [K01580; EC 4.1.1.15]
  LM220_21090: glutamate decarboxylase [K01580; EC 4.1.1.15]
  LM220_16417: amino acid:proton antiporter [K20265]
  LM220_20935: glutamate:gamma-aminobutyrate antiporter [K20265]
  LM220_17377: hypothetical protein [K09936]
  LM220_18925: hypothetical protein [K09936]
  LM220_16497: regulator [K07813]
  LM220_16507: ATPase [K07706; EC 2.7.13.3]
  LM220_16512: histidine kinase [K07707]
  LM220_06572: Ivanolysin [K11031]
  LM220_10535: peptide ABC transporter substrate-binding protein [K15580]
  LM220_10530: peptide ABC transporter permease [K15581]
  LM220_10525: peptide ABC transporter permease [K15582]
  LM220_20630: peptide ABC transporter ATP-binding protein [K15583]
  LM220_10510: peptide ABC transporter ATP-binding protein [K10823]
  LM220_21235: peptide ABC transporter substrate-binding protein [K02035]
  LM220_22265: peptide ABC transporter substrate-binding protein [K02035]
  LM220_08720: peptide permease [K02033]
  LM220_01637: transporter [K02034]
  LM220_08725: peptide ABC transporter permease [K02034]
  LM220_07167: tagatose-bisphosphate aldolase [K01635; EC 4.1.2.40]
  LM220_14040: OxaA precursor [K03217]
  LM220_19450: OxaA precursor [K03217]
  LM220_23105: competence protein ComK [K02250]
  LM220_19675: preprotein translocase subunit SecD [K12257]
  LM220_01447: preprotein translocase subunit SecE [K03073]
  LM220_14057: preprotein translocase subunit SecG [K03075]
  LM220_08315: preprotein translocase subunit SecY [K03076]
  LM220_11897: preprotein translocase subunit YajC [K03210]
  LM220_07427: preprotein translocase subunit SecA [K03070; EC 7.4.2.8]
  LM220_09685: preprotein translocase subunit SecA [K03070; EC 7.4.2.8]
  LM220_20080: cell division protein FtsY [K03110]
  LM220_20075: signal recognition particle [K03106; EC 3.6.5.4]
  LM220_09715: chemotaxis protein CheY [K07692]
  LM220_22335: phospholipase [K01114; EC 3.1.4.3]

## Compounds on the reference map, across all species
Oxygen; Orthophosphate; Sulfate; Succinate semialdehyde; 4-Aminobutanoate; L-Noradrenaline; L-Adrenaline; L-Fucose; N-Butyryl-L-homoserine lactone; N-(3-Oxooctanoyl)homoserine lactone; N-Heptanoylhomoserine lactone; N-(3-Hydroxy-7-cis-tetradecenoyl)homoserine lactone; 2-Heptyl-3-hydroxy-quinolone; AI-2; 3',5'-Cyclic diGMP; CAI-1; N-Acyl-L-homoserine lactone; cis-11-Methyl-2-dodecenoic acid; 2-Heptyl-4(1H)-quinolone; N-(4-Coumaroyl)-L-homoserine lactone; (4S)-4-Hydroxy-5-phosphooxypentane-2,3-dione; N-(3-Hydroxybutanoyl)-L-homoserine lactone; N-Hexanoyl-L-homoserine lactone; N-(3-Oxohexanoyl)-L-homoserine lactone; N-Octanoyl-L-homoserine lactone; N-3-Hydroxyoctanoyl-L-homoserine lactone; N-3-Oxo-dodecanoyl-L-homoserine lactone; cis-2-Dodecenoic acid; AIP-1; CSP; CSP; Blp; SHP2; SHP3; cCF10; iCF10; cAD1; iAD1; ComX pheromone; PhrA pentapeptide; PhrC pentapeptide; PhrE pentapeptide; PhrF pentapeptide; PhrG pentapeptide; PhrH pentapeptide; PhrK pentapeptide; NprX peptide; PapR peptide; AIP-2; AIP-3; AIP-4; AgrD peptide; AgrD1 peptide; GBAP; R-THMF

This pathway is Quorum sensing - Listeria monocytogenes J1816 (serotype 4b).
KEGG pathway lmoj02024
Class: Cellular Processes > Cellular community - prokaryotes

Quorum sensing (QS) is a regulatory system that allows bacteria to share information about cell density and adjust gene expression accordingly. All QS bacteria produce and release chemical signal molecules called autoinducers (AIs) that increase in concentration as a function of cell density. The most commonly studied AIs belong to one of the following three categories: acylated homoserine lactones, also referred to as AI-1, used by Gram-negative bacteria; peptide signals, used by Gram-positive bacteria; and AI-2, used by both Gram-negative and Gram-positive bacteria. QS can be divided into at least 4 steps: production of AIs by the bacterial cell; release of AIs, either actively or passively, into the surrounding environment; recognition of AIs by specific receptors; and leading to changes in gene regulation once they exceed a threshold concentration. The processes controlled by QS include virulence, competence, conjugation, antibiotic production, motility, sporulation, and biofilm formation.

## Related pathways
  Flagellar assembly
